One subsystem of blankName (saracardoso/Metabolic_Models), a genome-scale metabolic model of Homo sapiens: 169 reactions and 205 genes (part 2 of 2).

- 5-oxo-12(R)-hydroxy-eicosa-(8E,10E,14Z)-trienoyl-CoA + O2 → 5-oxo-12(R)-hydroxy-eicosa-(2E,8E,10E,14Z)-tetraenoyl-CoA + H2O2 in the mitochondria. MAR01161 (EC 1.3.3.6), encoded by ACOX3 or ACOX1. PMID 7649996. MetaNetX MNXR103872.
- 5-oxo-12(R)-hydroxy-eicosa-(2E,8E,10E,14Z)-tetraenoyl-CoA + H2O → 3(S),12(R)-dihydroxy-5-oxo-eicosa-(8E,10E,14Z)-trienoyl-CoA in the mitochondria. MAR01163 (EC 4.2.1.17), encoded by HADHA and EHHADH and ECHS1. PMID 7649996. MetaNetX MNXR103876.
- 3(S),12(R)-dihydroxy-5-oxo-eicosa-(8E,10E,14Z)-trienoyl-CoA + NAD+ → 3,5-dioxo-12(R)-hydroxy-eicosa-(8E,10E,14Z)-trienoyl-CoA + H+ + NADH in the mitochondria. MAR01165 (EC 1.1.1.35, 1.1.1.211), encoded by HSD17B10 and HADHA and HADH. PMID 7649996. MetaNetX MNXR103877.
- 3,5-dioxo-12(R)-hydroxy-eicosa-(8E,10E,14Z)-trienoyl-CoA + CoA → 3-oxo-10(R)-hydroxy-octadeca-(6E,8E,12Z)-trienoyl-CoA + acetyl-CoA in the mitochondria. MAR01167 (EC 2.3.1.16, 1.1.1.211), encoded by HADHA and HADHB and ACAA2. PMID 7649996. MetaNetX MNXR103875.
- 3-oxo-10(R)-hydroxy-octadeca-(6E,8E,12Z)-trienoyl-CoA + H2O → 3-oxo-10(R)-hydroxy-octadeca-(6E,8E,12Z)-trienoate + CoA + H+ in the mitochondria. MAR01170 (EC 3.1.2.2), encoded by ACOT7 or ACOT2 or BAAT or ACOT4 or ACOT1 or ACOT6. PMID 11673457. MetaNetX MNXR103878.
- 5-oxo-12(R)-hydroxy-eicosa-(8E,10E,14Z)-trienoyl-CoA + O2 → 5-oxo-12(R)-hydroxy-eicosa-(2E,8E,10E,14Z)-tetraenoyl-CoA + H2O2 in the peroxisome. MAR01162 (EC 1.3.3.6), encoded by ACOX3 or ACOX1. PMID 7649996. MetaNetX MNXR103872.
- 5-oxo-12(R)-hydroxy-eicosa-(2E,8E,10E,14Z)-tetraenoyl-CoA + H2O → 3(S),12(R)-dihydroxy-5-oxo-eicosa-(8E,10E,14Z)-trienoyl-CoA in the peroxisome. MAR01164 (EC 4.2.1.17), encoded by HADHA and EHHADH and ECI1 and ECI2. PMID 7649996. MetaNetX MNXR103876.
- 3(S),12(R)-dihydroxy-5-oxo-eicosa-(8E,10E,14Z)-trienoyl-CoA + NAD+ → 3,5-dioxo-12(R)-hydroxy-eicosa-(8E,10E,14Z)-trienoyl-CoA + H+ + NADH in the peroxisome. MAR01166 (EC 1.1.1.35, 1.1.1.211), encoded by ACAA1 and EHHADH and HSD17B4. PMID 7649996. MetaNetX MNXR103877.
- 3,5-dioxo-12(R)-hydroxy-eicosa-(8E,10E,14Z)-trienoyl-CoA + CoA → 3-oxo-10(R)-hydroxy-octadeca-(6E,8E,12Z)-trienoyl-CoA + acetyl-CoA in the peroxisome. MAR01168 (EC 2.3.1.16), encoded by ACAA1 and MYO5B. PMID 7649996. MetaNetX MNXR103875.
- 3-oxo-10(R)-hydroxy-octadeca-(6E,8E,12Z)-trienoyl-CoA + H2O → 3-oxo-10(R)-hydroxy-octadeca-(6E,8E,12Z)-trienoate + CoA + H+ in the peroxisome. MAR01171 (EC 3.1.2.2), encoded by ACOT7 or ACOT2 or BAAT or ACOT4 or ACOT1 or ACOT6. PMID 11673457. MetaNetX MNXR103878.
- 5-oxo-(6E)-12-epi-LTB4 ⇌ 5-oxo-12-HETE in the cytosol. MAR01186, no gene assigned. PMID 1326548, 7929234.
- 5-oxo-(6E)-12-epi-LTB4 + H+ + NADPH ⇌ 6-trans-12-epi-LTB4 + NADP+ in the cytosol. MAR01190 (EC 1.1.1.184), encoded by DHRS4 or CBR1 or CBR3. PMID 9694844.
- 5-oxo-(6E)-12-epi-LTB4 + H+ + NADPH ⇌ 6-trans-12-epi-LTB4 + NADP+ in the mitochondria. MAR01191 (EC 1.1.1.184), encoded by DHRS4 or CBR1 or CBR3. PMID 9694844.
- 5-oxo-(6E)-12-epi-LTB4 + H+ + NADPH ⇌ 6-trans-12-epi-LTB4 + NADP+ in the peroxisome. MAR01192 (EC 1.1.1.184), encoded by DHRS4 or CBR1 or CBR3. PMID 9694844.
- 5-oxo-(6E)-12-epi-LTB4 + H+ + NADPH ⇌ 6,7-dihydro-5-oxo-12-epi-LTB4 + NADP+ in the cytosol. MAR01193 (EC 1.14.14.1), encoded by CYP3A43 or CYP2D6 or CYP3A5 or CYP2C18 or CYP2E1 or CYP2J2 or CYP19A1 or CYP1B1 or CYP2C9 or CYP2C8 or CYP1A1 or CYP1A2 or CYP4B1 or CYP2U1 or CYP3A4 or CYP3A7 or CYP2C19 or CYP2S1 or CYP4F11 or CYP4Z1 or CYP4F12 or CYP4X1 or CYP4F8 or CYP2B6 or CYP2F1 or CYP2A13 or CYP2A7 or CYP2A6 or CYP3A7-CYP3A51P. PMID 9694844.
- 6,7-dihydro-12-epi-LTB4 + NADP+ ⇌ 6,7-dihydro-5-oxo-12-epi-LTB4 + H+ + NADPH in the cytosol. MAR01197, no gene assigned.
- 5-oxo-12(S)-hydroxy-eicosa-(8E,10E,14Z)-trienoyl-CoA + AMP + PPi ⇌ 6,7-dihydro-5-oxo-12-epi-LTB4 + ATP + CoA in the cytosol. MAR01200 (EC 6.2.1.3), encoded by ACSL4 or ACSBG1 or ACSL3 or ACSBG2 or SLC27A2 or ACSL1 or ACSL6 or ACSL5 or MEIKIN. PMID 9784915. MetaNetX MNXR103884.
- 5-oxo-(6E)-12-epi-LTB4 + H+ + NADPH ⇌ 6,7-dihydro-5-oxo-12-epi-LTB4 + NADP+ in the mitochondria. MAR01194 (EC 1.14.14.1), encoded by CYP3A43 or CYP2D6 or CYP3A5 or CYP2C18 or CYP2E1 or CYP2J2 or CYP19A1 or CYP1B1 or CYP2C9 or CYP2C8 or CYP1A1 or CYP1A2 or CYP4B1 or CYP2U1 or CYP3A4 or CYP3A7 or CYP2C19 or CYP2S1 or CYP4F11 or CYP4Z1 or CYP4F12 or CYP4X1 or CYP4F8 or CYP2B6 or CYP2F1 or CYP2A13 or CYP2A7 or CYP2A6 or CYP3A7-CYP3A51P. PMID 9694844.
- 6,7-dihydro-12-epi-LTB4 + NADP+ ⇌ 6,7-dihydro-5-oxo-12-epi-LTB4 + H+ + NADPH in the mitochondria. MAR01198, no gene assigned.
- 5-oxo-12(S)-hydroxy-eicosa-(8E,10E,14Z)-trienoyl-CoA + AMP + PPi ⇌ 6,7-dihydro-5-oxo-12-epi-LTB4 + ATP + CoA in the mitochondria. MAR01201 (EC 6.2.1.3), encoded by ACSL4 or ACSBG1 or ACSL3 or ACSBG2 or SLC27A2 or ACSL1 or ACSL6 or ACSL5 or MEIKIN. PMID 9784915. MetaNetX MNXR103884.
- 5-oxo-(6E)-12-epi-LTB4 + H+ + NADPH ⇌ 6,7-dihydro-5-oxo-12-epi-LTB4 + NADP+ in the endoplasmic reticulum. MAR01195 (EC 1.14.14.1), encoded by CYP3A43 or CYP2D6 or CYP3A5 or CYP2C18 or CYP2E1 or CYP2J2 or CYP19A1 or CYP1B1 or CYP2C9 or CYP2C8 or CYP1A1 or CYP1A2 or CYP4B1 or CYP2U1 or CYP3A4 or CYP3A7 or CYP2C19 or CYP2S1 or CYP4F11 or CYP4Z1 or CYP4F12 or CYP4X1 or CYP4F8 or CYP2B6 or CYP2F1 or CYP2A13 or CYP2A7 or CYP2A6 or CYP3A7-CYP3A51P. PMID 9694844.
- 5-oxo-12(S)-hydroxy-eicosa-(8E,10E,14Z)-trienoyl-CoA + AMP + PPi ⇌ 6,7-dihydro-5-oxo-12-epi-LTB4 + ATP + CoA in the endoplasmic reticulum. MAR01202 (EC 6.2.1.3), encoded by ACSL4 or ACSBG1 or ACSL3 or ACSBG2 or SLC27A2 or ACSL1 or ACSL6 or ACSL5 or MEIKIN. PMID 9784915. MetaNetX MNXR103884.
- 5-oxo-(6E)-12-epi-LTB4 + H+ + NADPH ⇌ 6,7-dihydro-5-oxo-12-epi-LTB4 + NADP+ in the peroxisome. MAR01196 (EC 1.14.14.1), encoded by CYP3A43 or CYP2D6 or CYP3A5 or CYP2C18 or CYP2E1 or CYP2J2 or CYP19A1 or CYP1B1 or CYP2C9 or CYP2C8 or CYP1A1 or CYP1A2 or CYP4B1 or CYP2U1 or CYP3A4 or CYP3A7 or CYP2C19 or CYP2S1 or CYP4F11 or CYP4Z1 or CYP4F12 or CYP4X1 or CYP4F8 or CYP2B6 or CYP2F1 or CYP2A13 or CYP2A7 or CYP2A6 or CYP3A7-CYP3A51P. PMID 9694844.
- 6,7-dihydro-12-epi-LTB4 + NADP+ ⇌ 6,7-dihydro-5-oxo-12-epi-LTB4 + H+ + NADPH in the peroxisome. MAR01199, no gene assigned.
- 5-oxo-12(S)-hydroxy-eicosa-(8E,10E,14Z)-trienoyl-CoA + AMP + PPi ⇌ 6,7-dihydro-5-oxo-12-epi-LTB4 + ATP + CoA in the peroxisome. MAR01203 (EC 6.2.1.3), encoded by ACSL4 or ACSBG1 or ACSL3 or ACSBG2 or SLC27A2 or ACSL1 or ACSL6 or ACSL5 or MEIKIN. PMID 9784915. MetaNetX MNXR103884.
- 5-oxo-12(S)-hydroxy-eicosa-(8E,10E,14Z)-trienoyl-CoA + O2 → 5-oxo-12(S)-hydroxy-eicosa-(2E,8E,10E,14Z)-tetraenoyl-CoA + H2O2 in the mitochondria. MAR01204 (EC 1.3.3.6), encoded by ACOX3 or ACOX1. PMID 7649996. MetaNetX MNXR103880.
- 5-oxo-12(S)-hydroxy-eicosa-(2E,8E,10E,14Z)-tetraenoyl-CoA + H2O → 3(S),12(S)-dihydroxy-5-oxo-eicosa-(8E,10E,14Z)-trienoyl-CoA in the mitochondria. MAR01206 (EC 4.2.1.17), encoded by HADHA and EHHADH and ECHS1. PMID 7649996. MetaNetX MNXR103883.
- 3(S),12(S)-dihydroxy-5-oxo-eicosa-(8E,10E,14Z)-trienoyl-CoA + NAD+ → 3,5-dioxo-12(S)-hydroxy-eicosa-(8E,10E,14Z)-trienoyl-CoA + H+ + NADH in the mitochondria. MAR01208 (EC 1.1.1.35, 1.1.1.211), encoded by HSD17B10 and HADHA and HADH. PMID 7649996. MetaNetX MNXR103879.
- 3,5-dioxo-12(S)-hydroxy-eicosa-(8E,10E,14Z)-trienoyl-CoA + CoA → 3-oxo-10(S)-hydroxy-octadeca-(6E,8E,12Z)-trienoyl-CoA + acetyl-CoA in the mitochondria. MAR01210 (EC 2.3.1.16, 1.1.1.211), encoded by HADHA and HADHB and ACAA2. PMID 7649996. MetaNetX MNXR103881.
- 3-oxo-10(S)-hydroxy-octadeca-(6E,8E,12Z)-trienoyl-CoA + H2O → 3-oxo-10(S)-hydroxy-octadeca-(6E,8E,12Z)-trienoate + CoA + H+ in the mitochondria. MAR01212 (EC 3.1.2.2), encoded by ACOT7 or ACOT2 or BAAT or ACOT4 or ACOT1 or ACOT6. PMID 11673457. MetaNetX MNXR103882.
- 5-oxo-12(S)-hydroxy-eicosa-(8E,10E,14Z)-trienoyl-CoA + O2 → 5-oxo-12(S)-hydroxy-eicosa-(2E,8E,10E,14Z)-tetraenoyl-CoA + H2O2 in the peroxisome. MAR01205 (EC 1.3.3.6), encoded by ACOX3 or ACOX1. PMID 7649996. MetaNetX MNXR103880.
- 5-oxo-12(S)-hydroxy-eicosa-(2E,8E,10E,14Z)-tetraenoyl-CoA + H2O → 3(S),12(S)-dihydroxy-5-oxo-eicosa-(8E,10E,14Z)-trienoyl-CoA in the peroxisome. MAR01207 (EC 4.2.1.17), encoded by HADHA and EHHADH and ECI1 and ECI2. PMID 7649996. MetaNetX MNXR103883.
- 3(S),12(S)-dihydroxy-5-oxo-eicosa-(8E,10E,14Z)-trienoyl-CoA + NAD+ → 3,5-dioxo-12(S)-hydroxy-eicosa-(8E,10E,14Z)-trienoyl-CoA + H+ + NADH in the peroxisome. MAR01209 (EC 1.1.1.35, 1.1.1.211), encoded by ACAA1 and EHHADH and HSD17B4. PMID 7649996. MetaNetX MNXR103879.
- 3,5-dioxo-12(S)-hydroxy-eicosa-(8E,10E,14Z)-trienoyl-CoA + CoA → 3-oxo-10(S)-hydroxy-octadeca-(6E,8E,12Z)-trienoyl-CoA + acetyl-CoA in the peroxisome. MAR01211 (EC 2.3.1.16), encoded by ACAA1 and MYO5B. PMID 7649996. MetaNetX MNXR103881.
- 3-oxo-10(S)-hydroxy-octadeca-(6E,8E,12Z)-trienoyl-CoA + H2O → 3-oxo-10(S)-hydroxy-octadeca-(6E,8E,12Z)-trienoate + CoA + H+ in the peroxisome. MAR01213 (EC 3.1.2.2), encoded by ACOT7 or ACOT2 or BAAT or ACOT4 or ACOT1 or ACOT6. PMID 11673457. MetaNetX MNXR103882.
- 20-COOH-10,11-dihydro-LTB4 + NADP+ → 20-COOH-LTB4 + H+ + NADPH in the mitochondria. MAR01245 (EC 1.1.1.184), encoded by DHRS4 or CBR1 or CBR3. PMID 9862787, 8847485. MetaNetX MNXR103987.
- 20-COOH-LTB4 + 2 H+ + NADH → 20-oxo-LTB4 + H2O + NAD+ in the mitochondria. MAR01133 (EC 1.2.1.3), encoded by ALDH3A2 or ALDH2 or ALDH1B1 or ALDH9A1 or ALDH7A1. PMID 9799565, 9862787, 11368003. MetaNetX MNXR103766. Closed in the default model.
- 20-COOH-LTB4 + CoA + FAD + H2O + NAD+ → 18-COOH-LTB4 + acetyl-CoA + FADH2 + H+ + NADH in the mitochondria. MAR01247, no gene assigned.
- 20-COOH-LTB4 + ATP + CoA ⇌ 20-CoA-20-oxo-LTB4 + AMP + PPi in the mitochondria. MAR01249 (EC 6.2.1.3), encoded by ACSL4 or ACSBG1 or ACSL3 or ACSBG2 or SLC27A2 or ACSL1 or ACSL6 or ACSL5 or MEIKIN. PMID 9784915. MetaNetX MNXR103965.
- 20-CoA-20-oxo-LTB4 + O2 → (18E)-20-oxo-20-CoA-LTB4 + H2O2 in the mitochondria. MAR01253 (EC 1.3.3.6), encoded by ACOX3 or ACOX1. PMID 12054595. MetaNetX MNXR103964.
- (18E)-20-oxo-20-CoA-LTB4 + H2O → 20-CoA-20-oxo-18r-hydroxy-LTB4 in the mitochondria. MAR01255 (EC 4.2.1.17), encoded by HADHA and EHHADH and ECHS1. PMID 12054595. MetaNetX MNXR103966.
- 20-CoA-20-oxo-18r-hydroxy-LTB4 + NAD+ → 18,20-dioxo-20-CoA-LTB4 + H+ + NADH in the mitochondria. MAR01257 (EC 1.1.1.35, 1.1.1.211), encoded by HSD17B10 and HADHA and HADH. PMID 12054595. MetaNetX MNXR103967.
- 18,20-dioxo-20-CoA-LTB4 + CoA → 18-CoA-18-oxo-dinor-LTB4 + acetyl-CoA in the mitochondria. MAR01259 (EC 2.3.1.16, 1.1.1.211), encoded by HADHA and HADHB and ACAA2. PMID 12054595. MetaNetX MNXR103962.
- 18-CoA-18-oxo-dinor-LTB4 + H2O → CoA + H+ + omega-carboxy-trinor-LTB4 in the mitochondria. MAR01261 (EC 3.1.2.2), encoded by ACOT7 or ACOT2 or BAAT or ACOT4 or ACOT1 or ACOT6. PMID 11673457. MetaNetX MNXR103963.
- 20-COOH-10,11-dihydro-LTB4 + NADP+ → 20-COOH-LTB4 + H+ + NADPH in the peroxisome. MAR01246 (EC 1.1.1.184), encoded by DHRS4 or CBR1 or CBR3. PMID 9862787, 8847485. MetaNetX MNXR103987. Closed in the default model.
- 20-COOH-LTB4 + ATP + CoA ⇌ 20-CoA-20-oxo-LTB4 + AMP + PPi in the peroxisome. MAR01251 (EC 6.2.1.3), encoded by ACSL4 or ACSBG1 or ACSL3 or ACSBG2 or SLC27A2 or ACSL1 or ACSL6 or ACSL5 or MEIKIN. PMID 9784915. MetaNetX MNXR103965.
- 20-CoA-20-oxo-LTB4 + O2 → (18E)-20-oxo-20-CoA-LTB4 + H2O2 in the peroxisome. MAR01254 (EC 1.3.3.6), encoded by ACOX3 or ACOX1. PMID 12054595. MetaNetX MNXR103964.
- (18E)-20-oxo-20-CoA-LTB4 + H2O → 20-CoA-20-oxo-18r-hydroxy-LTB4 in the peroxisome. MAR01256 (EC 4.2.1.17), encoded by HADHA and EHHADH and ECI1 and ECI2. PMID 12054595. MetaNetX MNXR103966.
- 20-CoA-20-oxo-18r-hydroxy-LTB4 + NAD+ → 18,20-dioxo-20-CoA-LTB4 + H+ + NADH in the peroxisome. MAR01258 (EC 1.1.1.35, 1.1.1.211), encoded by ACAA1 and EHHADH and HSD17B4. PMID 12054595. MetaNetX MNXR103967.
- 18,20-dioxo-20-CoA-LTB4 + CoA → 18-CoA-18-oxo-dinor-LTB4 + acetyl-CoA in the peroxisome. MAR01260 (EC 2.3.1.16), encoded by ACAA1 and MYO5B. PMID 12054595. MetaNetX MNXR103962.
- 18-CoA-18-oxo-dinor-LTB4 + H2O → CoA + H+ + omega-carboxy-trinor-LTB4 in the peroxisome. MAR01262 (EC 3.1.2.2), encoded by ACOT7 or ACOT2 or BAAT or ACOT4 or ACOT1 or ACOT6. PMID 11673457. MetaNetX MNXR103963.
- 20-COOH-LTB4 + ATP + CoA → 20-CoA-20-oxo-LTB4 + AMP + PPi in the endoplasmic reticulum. MAR01250 (EC 6.2.1.3), encoded by ACSL4 or ACSBG1 or ACSL3 or ACSBG2 or SLC27A2 or ACSL1 or ACSL6 or ACSL5 or MEIKIN. PMID 9784915. MetaNetX MNXR103965. Closed in the default model.
- 10,11-dihydro-LTB4-CoA + AMP + PPi → 10,11-dihydro-LTB4 + ATP + CoA in the mitochondria. MAR01264 (EC 6.2.1.3), encoded by ACSL4 or ACSBG1 or ACSL3 or ACSBG2 or SLC27A2 or ACSL1 or ACSL6 or ACSL5 or MEIKIN. PMID 9784915. MetaNetX MNXR103911. Closed in the default model.
- 10,11-dihydro-LTB4-CoA + AMP + PPi → 10,11-dihydro-LTB4 + ATP + CoA in the endoplasmic reticulum. MAR01265 (EC 6.2.1.3), encoded by ACSL4 or ACSBG1 or ACSL3 or ACSBG2 or SLC27A2 or ACSL1 or ACSL6 or ACSL5 or MEIKIN. PMID 9784915. MetaNetX MNXR103911. Closed in the default model.
- 10,11-dihydro-LTB4 + H+ + NADPH + O2 → 20-OH-10,11-dihydro-LTB4 + H2O + NADP+ in the endoplasmic reticulum. MAR01235 (EC 1.14.13.30), encoded by CYP4F11 or CYP4F22 or CYP4F2 or CYP4F8 or CYP4F3. PMID 9862787, 8244977. MetaNetX MNXR103902. Closed in the default model.
- 20-OH-10,11-dihydro-LTB4 + H+ + NADPH + O2 → 10,11-dihydro-20-dihydroxy-LTB4 + H2O + NADP+ in the endoplasmic reticulum. MAR01237 (EC 1.14.13.30), encoded by CYP4F11 or CYP4F22 or CYP4F2 or CYP4F8 or CYP4F3. PMID 9862787, 8244977. MetaNetX MNXR103904. Closed in the default model.
- 10,11-dihydro-20-dihydroxy-LTB4 + H+ + NADPH + O2 → 10,11-dihydro-20-trihydroxy-LTB4 + H2O + NADP+ in the endoplasmic reticulum. MAR01239 (EC 1.14.13.30), encoded by CYP4F11 or CYP4F22 or CYP4F2 or CYP4F8 or CYP4F3. PMID 9862787, 8244977. MetaNetX MNXR103903. Closed in the default model.
- 10,11-dihydro-LTB4-CoA + AMP + PPi → 10,11-dihydro-LTB4 + ATP + CoA in the peroxisome. MAR01266 (EC 6.2.1.3), encoded by ACSL4 or ACSBG1 or ACSL3 or ACSBG2 or SLC27A2 or ACSL1 or ACSL6 or ACSL5 or MEIKIN. PMID 9784915. MetaNetX MNXR103911. Closed in the default model.
- 10,11-dihydro-LTB4-CoA + O2 → 5(S),12(R)-dihydroxy-eicosa-2,8-trans-6,14-cis-tetraenoyl-CoA + H2O2 in the mitochondria. MAR01270 (EC 1.3.3.6), encoded by ACOX3 or ACOX1. PMID 11368003, 9862787. MetaNetX MNXR103909.
- 5(S),12(R)-dihydroxy-eicosa-2,8-trans-6,14-cis-tetraenoyl-CoA + H2O → 3(S),5(S),12(R)-trihydroxy-eicosa-8-trans-6,14-cis-trienoyl-CoA in the mitochondria. MAR01272 (EC 4.2.1.17), encoded by HADHA and EHHADH and ECHS1. PMID 11368003, 9862787. MetaNetX MNXR103912.
- 3(S),5(S),12(R)-trihydroxy-eicosa-8-trans-6,14-cis-trienoyl-CoA + NAD+ → 3-oxo-5(S),12(R)-dihydroxy-eicosa-8-trans-6,14-cis-trienoyl-CoA + H+ + NADH in the mitochondria. MAR01274 (EC 1.1.1.35, 1.1.1.211), encoded by HSD17B10 and HADHA and HADH. PMID 11368003, 9862787. MetaNetX MNXR103913.
- 3-oxo-5(S),12(R)-dihydroxy-eicosa-8-trans-6,14-cis-trienoyl-CoA + CoA → 3(S),10(R)-OH-octadeca-6-trans-4,12-cis-trienoyl-CoA + acetyl-CoA in the mitochondria. MAR01276 (EC 2.3.1.16, 1.1.1.211), encoded by HADHA and HADHB and ACAA2. PMID 9862787, 11368003. MetaNetX MNXR103907.
- 3(S),10(R)-OH-octadeca-6-trans-4,12-cis-trienoyl-CoA + H2O → 3(S),10(R)-OH-octadeca-6-trans-4,12-cis-trienoate + CoA + H+ in the mitochondria. MAR01278 (EC 3.1.2.2), encoded by ACOT7 or ACOT2 or BAAT or ACOT4 or ACOT1 or ACOT6. PMID 11673457. MetaNetX MNXR103908.
- 10,11-dihydro-LTB4-CoA + O2 → 5(S),12(R)-dihydroxy-eicosa-2,8-trans-6,14-cis-tetraenoyl-CoA + H2O2 in the peroxisome. MAR01271 (EC 1.3.3.6), encoded by ACOX3 or ACOX1. PMID 11368003, 9862787. MetaNetX MNXR103909.
- 5(S),12(R)-dihydroxy-eicosa-2,8-trans-6,14-cis-tetraenoyl-CoA + H2O → 3(S),5(S),12(R)-trihydroxy-eicosa-8-trans-6,14-cis-trienoyl-CoA in the peroxisome. MAR01273 (EC 4.2.1.17), encoded by HADHA and EHHADH and ECI1 and ECI2. PMID 11368003, 9862787. MetaNetX MNXR103912.
- 3(S),5(S),12(R)-trihydroxy-eicosa-8-trans-6,14-cis-trienoyl-CoA + NAD+ → 3-oxo-5(S),12(R)-dihydroxy-eicosa-8-trans-6,14-cis-trienoyl-CoA + H+ + NADH in the peroxisome. MAR01275 (EC 1.1.1.35, 1.1.1.211), encoded by ACAA1 and EHHADH and HSD17B4. PMID 11368003, 9862787. MetaNetX MNXR103913.
- 3-oxo-5(S),12(R)-dihydroxy-eicosa-8-trans-6,14-cis-trienoyl-CoA + CoA → 3(S),10(R)-OH-octadeca-6-trans-4,12-cis-trienoyl-CoA + acetyl-CoA in the peroxisome. MAR01277 (EC 2.3.1.16), encoded by ACAA1 and MYO5B. PMID 9862787, 11368003. MetaNetX MNXR103907.
- 3(S),10(R)-OH-octadeca-6-trans-4,12-cis-trienoyl-CoA + H2O → 3(S),10(R)-OH-octadeca-6-trans-4,12-cis-trienoate + CoA + H+ in the peroxisome. MAR01279 (EC 3.1.2.2), encoded by ACOT7 or ACOT2 or BAAT or ACOT4 or ACOT1 or ACOT6. PMID 11673457. MetaNetX MNXR103908.
- 10,11-dihydro-12-epi-LTB4 + NADP+ → 10,11-dihydro-12-oxo-LTB4 + H+ + NADPH in the cytosol. MAR01280 (EC 1.1.1.184), encoded by DHRS4 or CBR1 or CBR3. Closed in the default model.
- 10,11-dihydro-12-epi-LTB4 + NADP+ → 10,11-dihydro-12-oxo-LTB4 + H+ + NADPH in the mitochondria. MAR01281 (EC 1.1.1.184), encoded by DHRS4 or CBR1 or CBR3. Closed in the default model.
- 10,11-dihydro-12-epi-LTB4 → 10,11-dihydro-LTB4 in the cytosol. MAR01285, no gene assigned. PMID 9862787, 8244977. MetaNetX MNXR103899. Closed in the default model.
- H+ + leukotriene E4 + NADPH + O2 → 20-hydroxy-LTE4 + H2O + NADP+ in the peroxisome. MAR01287 (EC 1.14.13.34), no gene assigned. PMID 12054595. KEGG R04256; MetaNetX MNXR103956, MNXR108763.
- 20-hydroxy-LTE4 + NAD+ → 20-oxo-LTE4 + H+ + NADH in the peroxisome. MAR01288 (EC 1.1.1.1), encoded by ADHFE1 or ADH6 or ADH1A or ADH7 or ADH1B or ADH5 or ADH4 or ADH1C. PMID 12054595. MetaNetX MNXR103957.
- 20-oxo-LTE4 + H2O + NAD+ → 20-COOH-LTE4 + 2 H+ + NADH in the peroxisome. MAR01289 (EC 1.2.1.3), encoded by ALDH3A2 or ALDH2 or ALDH1B1 or ALDH9A1 or ALDH7A1. PMID 12054595. MetaNetX MNXR103958.
- 20-COOH-LTE4-CoA + AMP + PPi ⇌ 20-COOH-LTE4 + ATP + CoA in the peroxisome. MAR01290 (EC 6.2.1.3), encoded by ACSL4 or ACSBG1 or ACSL3 or ACSBG2 or SLC27A2 or ACSL1 or ACSL6 or ACSL5 or MEIKIN. PMID 9784915. MetaNetX MNXR103979.
- 20-COOH-LTE4-CoA + O2 → (18E)-20-oxo-20-CoA-LTE4 + H2O2 in the peroxisome. MAR01291 (EC 1.3.3.6), encoded by ACOX3 or ACOX1. PMID 12054595. MetaNetX MNXR103978.
- (18E)-20-oxo-20-CoA-LTE4 + H2O → 18(R)-hydroxy-20-oxo-20-CoA-LTE4 in the peroxisome. MAR01292 (EC 4.2.1.17), encoded by HADHA and EHHADH and ECI1 and ECI2. PMID 12054595. MetaNetX MNXR103980.
- 18(R)-hydroxy-20-oxo-20-CoA-LTE4 + NAD+ → 20-COOH-18-oxo-LTE4-CoA + H+ + NADH in the peroxisome. MAR01293 (EC 1.1.1.35, 1.1.1.211), encoded by ACAA1 and EHHADH and HSD17B4. PMID 12054595, 12054595. MetaNetX MNXR103974.
- 20-COOH-18-oxo-LTE4-CoA + CoA → acetyl-CoA + omega-COOH-dinor-LTE4-CoA in the peroxisome. MAR01294 (EC 2.3.1.16), encoded by ACAA1 and MYO5B. PMID 12054595. MetaNetX MNXR103977.
- 18-COOH-LTE4 + CoA + H+ ⇌ H2O + omega-COOH-dinor-LTE4-CoA in the peroxisome. MAR01295 (EC 3.1.2.2), encoded by ACOT7 or ACOT2 or BAAT or ACOT4 or ACOT1 or ACOT6. PMID 11673457. MetaNetX MNXR103976.
- O2 + omega-COOH-dinor-LTE4-CoA → 18-COOH-(16E)-dinor-LTE5-CoA + H2O2 in the peroxisome. MAR01296 (EC 1.3.3.6), encoded by ACAA1 or ACOX3 or ACOX1 or ACOX2. PMID 12054595. MetaNetX MNXR103981.
- 18-COOH-(15E)-dinor-LTE4-CoA + NADP+ ⇌ 18-COOH-(16E)-dinor-LTE5-CoA + H+ + NADPH in the peroxisome. MAR01297 (EC 1.3.1.34), encoded by DECR1 or DECR2. PMID 12054595. MetaNetX MNXR103982.
- 16e-18-oxo-18-CoA-dinor-LTE4 ⇌ 18-COOH-(15E)-dinor-LTE4-CoA in the peroxisome. MAR01298 (EC 5.3.3.8), encoded by HADHA and EHHADH and ECI1 and ECI2. PMID 12054595.
- 16e-18-oxo-18-CoA-dinor-LTE4 + H2O → 16(S)-hydroxy-18-oxo-18-CoA-LTE4 in the peroxisome. MAR01299 (EC 4.2.1.17), encoded by HADHA and EHHADH and ECI1 and ECI2. PMID 12054595. MetaNetX MNXR103983.
- 16(S)-hydroxy-18-oxo-18-CoA-LTE4 + NAD+ → 16,18-oxo-18-CoA-dinor-LTE4 + H+ + NADH in the peroxisome. MAR01300 (EC 1.1.1.35, 1.1.1.211), encoded by ACAA1 and EHHADH and HSD17B4. PMID 12054595, 12054595. MetaNetX MNXR103975.
- 16e-18-oxo-18-CoA-dinor-LTE4 + CoA + H2O → acetyl-CoA + 5 H+ + omega-COOH-tetranor-LTE3-CoA in the peroxisome. MAR01301 (EC 2.3.1.16), encoded by ACAA1 and MYO5B.
- 3 H+ + O2 + omega-COOH-tetranor-LTE3-CoA → (13E)-tetranor-16-oxo-16-CoA-LTE4 + H2O2 in the peroxisome. MAR01303 (EC 1.3.3.6), encoded by ACOX3 or ACOX1.
- (13E)-tetranor-16-oxo-16-CoA-LTE4 + H2O → (13E)-tetranor-16-carboxy-LTE4 + CoA + H+ in the peroxisome. MAR01304 (EC 3.1.2.2), encoded by ACOT7 or ACOT2 or BAAT or ACOT4 or ACOT1 or ACOT6. PMID 11673457. MetaNetX MNXR103984.

Subsystem: Leukotriene metabolism